A KEGG organism pathway
Organism: Methylibium petroleiphilum (Prokaryotes > Bacteria > Betaproteobacteria > Methylibium) (part 6 of 9)
Derived from the reference map by orthology, which does not show that the pathway is active here.

## Further reactions
- (R)-3-Ureidoisobutyrate <=> (R)-3-Amino-2-methylpropanoate. (R)-3-Ureidoisobutyrate + H2O <=> (R)-3-Amino-2-methylpropanoate + CO2 + Ammonia (R04666, EC 3.5.1.6). Catalysed by beta-ureidopropionase / N-carbamoyl-L-amino-acid hydrolase: Mpe_A0776.
- 5-Hydroxyisourate <=> 5-Hydroxy-2-oxo-4-ureido-2,5-dihydro-1H-imidazole-5-carboxylate. 5-Hydroxyisourate + H2O <=> 5-Hydroxy-2-oxo-4-ureido-2,5-dihydro-1H-imidazole-5-carboxylate (R06601, EC 3.5.2.17). Catalysed by 5-hydroxyisourate hydrolase: Mpe_A0779.
- (S)-Allantoin <=> Allantoate. (S)-Allantoin + H2O <=> Allantoate (R02425, EC 3.5.2.5). Catalysed by allantoinase: Mpe_A0777.
- L-Threonine <=> 2-Oxobutanoate. L-Threonine <=> 2-Oxobutanoate + Ammonia (R00996, EC 4.3.1.19). Catalysed by threonine dehydratase: Mpe_A3125, Mpe_A3770.
- S-Adenosyl-L-homocysteine <=> S-Ribosyl-L-homocysteine. S-Adenosyl-L-homocysteine + H2O <=> S-Ribosyl-L-homocysteine + Adenine (R00194, EC 3.2.2.9). Catalysed by adenosylhomocysteine nucleosidase: Mpe_A3574.
- 7,8-Dihydroneopterin 3'-triphosphate <=> 6-Pyruvoyltetrahydropterin. 7,8-Dihydroneopterin 3'-triphosphate <=> 6-Pyruvoyltetrahydropterin + Triphosphate (R04286, EC 4.2.3.12). Catalysed by 6-pyruvoyltetrahydropterin/6-carboxytetrahydropterin synthase: Mpe_A0527.
- Ammonia <=> L-Glutamine. ATP + L-Glutamate + Ammonia <=> ADP + Orthophosphate + L-Glutamine (R00253, EC 6.3.1.2). Catalysed by glutamine synthetase: Mpe_A1901, Mpe_A1911, Mpe_A2076.
- (2R)-3-Sulfolactate <=> 3-Sulfopyruvate. (2R)-3-Sulfolactate + NAD+ <=> 3-Sulfopyruvate + NADH + H+ (R07136, EC 1.1.1.37). Catalysed by malate dehydrogenase: Mpe_A2172, Mpe_B0497.
- L-Arginine <=> L-Ornithine + Urea. L-Arginine + H2O <=> L-Ornithine + Urea (R00551, EC 3.5.3.1). Catalysed by arginase: Mpe_A1081.
- D-Glyceraldehyde <=> D-Glycerate. D-Glyceraldehyde + H2O + Oxidized ferredoxin <=> D-Glycerate + H+ + Reduced ferredoxin (R08571, EC 1.2.7.5). Catalysed by aldehyde:ferredoxin oxidoreductase: Mpe_A2581.
- 3-Oxopropanoate <=> Acetyl-CoA. 3-Oxopropanoate + CoA + NAD+ <=> Acetyl-CoA + CO2 + NADH + H+ (R00705, EC 1.2.1.18, 1.2.1.27). Catalysed by malonate-semialdehyde dehydrogenase (acetylating) / methylmalonate-semialdehyde dehydrogenase: Mpe_A3524.
- 3-Oxopropanoate <=> Acetyl-CoA. 3-Oxopropanoate + CoA + NADP+ <=> Acetyl-CoA + CO2 + NADPH + H+ (R00706, EC 1.2.1.18). Catalysed by malonate-semialdehyde dehydrogenase (acetylating) / methylmalonate-semialdehyde dehydrogenase: Mpe_A3524.
- Acetoacetate <=> (R)-3-Hydroxybutanoate. (R)-3-Hydroxybutanoate + NAD+ <=> Acetoacetate + NADH + H+ (R01361, EC 1.1.1.30). Catalysed by 3-hydroxybutyrate dehydrogenase: Mpe_A1576.
- 1-Dephospho-KDO2-lipid A <=> 1-PEtN-KDO2-lipid A. Phosphatidylethanolamine + 1-Dephospho-KDO2-lipid A <=> Diacylglycerol + 1-PEtN-KDO2-lipid A (R12202, EC 2.7.8.43). Catalysed by lipid A ethanolaminephosphotransferase: Mpe_A2500.
- 4'-Dephosphorylated 1-PEtN-KDO-lipid A <=> H. pylori KDO-lipid A. 4'-Dephosphorylated 1-PEtN-KDO-lipid A + H2O <=> H. pylori KDO-lipid A + (R)-3-(Tetradecanoyloxy)hexadecanoic acid (R12204, EC 3.1.1.-). Catalysed by lipid A 3-O-deacylase: Mpe_A3530.
- L-Serine <=> Pyruvate. L-Serine <=> Pyruvate + Ammonia (R00220, EC 4.3.1.17, 4.3.1.19). Catalysed by L-serine dehydratase: Mpe_A1429; threonine dehydratase: Mpe_A3125, Mpe_A3770.
- 3-Aminopropanal <=> beta-Alanine. 3-Aminopropanal + NAD+ + H2O <=> beta-Alanine + NADH + H+ (R00904, EC 1.2.1.3). Catalysed by aldehyde dehydrogenase (NAD+): Mpe_A2577.
- 8-Amino-7-(carboxyamino)nonanoate <=> Dethiobiotin. 8-Amino-7-(carboxyamino)nonanoate + ATP <=> Dethiobiotin + ADP + Orthophosphate (R12934, EC 6.3.3.3). Catalysed by dethiobiotin synthetase: Mpe_A0529.
- CDP-4-dehydro-6-deoxy-D-glucose <=> CDP-4-dehydro-3,6-dideoxy-D-glucose. CDP-4-dehydro-3,6-dideoxy-D-glucose + NAD+ + H2O <=> CDP-4-dehydro-6-deoxy-D-glucose + NADH + H+ (R03391, EC 1.17.1.1). Catalysed by CDP-4-dehydro-6-deoxyglucose reductase, E3: Mpe_A1127.
- CDP-4-dehydro-6-deoxy-D-glucose <=> CDP-4-dehydro-3,6-dideoxy-D-glucose. CDP-4-dehydro-3,6-dideoxy-D-glucose + NADP+ + H2O <=> CDP-4-dehydro-6-deoxy-D-glucose + NADPH + H+ (R03392, EC 1.17.1.1). Catalysed by CDP-4-dehydro-6-deoxyglucose reductase, E3: Mpe_A1127.
- L-Histidine <=> Hercynine. L-Histidine + 3 S-Adenosyl-L-methionine + H+ <=> Hercynine + 3 S-Adenosyl-L-homocysteine (R01169, EC 2.1.1.44). Catalysed by L-histidine Nalpha-methyltransferase: Mpe_A1380.
- 1D-myo-Inositol 3-phosphate <=> myo-Inositol. 1D-myo-Inositol 3-phosphate + H2O <=> myo-Inositol + Orthophosphate (R01187, EC 3.1.3.25). Catalysed by myo-inositol-1(or 4)-monophosphatase: Mpe_A2841.
- N4-Acetylaminobutanal <=> 4-Acetamidobutanoate. N4-Acetylaminobutanal + NAD+ + H2O <=> 4-Acetamidobutanoate + NADH + H+ (R05050, EC 1.2.1.3). Catalysed by aldehyde dehydrogenase (NAD+): Mpe_A2577.
- 5-Hydroxy-L-tryptophan <=> Serotonin. 5-Hydroxy-L-tryptophan <=> Serotonin + CO2 (R02701, EC 4.1.1.28). Catalysed by aromatic-L-amino-acid/L-tryptophan decarboxylase: Mpe_A3338.
- 3,4-Dihydroxy-L-phenylalanine <=> Dopamine. 3,4-Dihydroxy-L-phenylalanine <=> Dopamine + CO2 (R02080, EC 4.1.1.28). Catalysed by aromatic-L-amino-acid/L-tryptophan decarboxylase: Mpe_A3338.
- UDP-alpha-D-galactose <=> UDP-glucose. UDP-glucose <=> UDP-alpha-D-galactose (R00291, EC 5.1.3.2). Catalysed by UDP-glucose 4-epimerase: Mpe_A1914.
- 2-Oxo-2,3-dihydrofuran-5-acetate <=> 3-Oxoadipate. 2-Oxo-2,3-dihydrofuran-5-acetate + H2O <=> 3-Oxoadipate (R02991, EC 3.1.1.24). Catalysed by 3-oxoadipate enol-lactonase: Mpe_A3531.
- 1-Acyl-sn-glycerol 3-phosphate <=> Phosphatidate. Phosphatidate + CoA <=> 1-Acyl-sn-glycerol 3-phosphate + Acyl-CoA (R02241, EC 2.3.1.51). Catalysed by 1-acyl-sn-glycerol-3-phosphate acyltransferase: Mpe_A0710, Mpe_A3378.
- 1,2-Diacyl-sn-glycerol <=> Triacylglycerol. Triacylglycerol + CoA <=> 1,2-Diacyl-sn-glycerol + Acyl-CoA (R02251, EC 2.3.1.20). Catalysed by wax synthase / diacylglycerol O-acyltransferase: Mpe_A3084.
- 2,5-Dioxopentanoate <=> 2-Oxoglutarate. 2,5-Dioxopentanoate + NADP+ + H2O <=> 2-Oxoglutarate + NADPH + H+ (R00264, EC 1.2.1.3). Catalysed by aldehyde dehydrogenase (NAD+): Mpe_A2577.
- Prephenate <=> 3-(4-Hydroxyphenyl)pyruvate. Prephenate + NAD+ <=> 3-(4-Hydroxyphenyl)pyruvate + CO2 + NADH + H+ (R01728, EC 1.3.1.12). Catalysed by prephenate dehydrogenase: Mpe_A2242.
- Prephenate <=> L-Arogenate. Oxaloacetate + L-Arogenate <=> L-Aspartate + Prephenate (R01731, EC 2.6.1.57). Catalysed by aromatic-amino-acid transaminase: Mpe_A2293, Mpe_A3682.
- Toluene <=> Benzyl alcohol. Benzyl alcohol + 2 Oxidized ferredoxin + H2O <=> Toluene + Oxygen + 2 Reduced ferredoxin + 2 H+ (R02550, EC 1.14.13.-). Catalysed by toluene monooxygenase system protein A: tbuA1 (Mpe_A0814); toluene monooxygenase system protein B: tbuU (Mpe_A0815), tbuU (Mpe_A2540); toluene monooxygenase system ferredoxin subunit: tbuB (Mpe_A0816), msmC (Mpe_A0922), tbuB (Mpe_A2541); toluene monooxygenase system protein D: tbuV (Mpe_A0817), tbuV (Mpe_A2542); toluene monooxygenase system protein E: tbuA2 (Mpe_A0818), tbuA2 (Mpe_A2543); toluene monooxygenase electron transfer component: tbuC (Mpe_A0819), msmD (Mpe_A0921).
- L-Arogenate <=> L-Phenylalanine. L-Arogenate <=> L-Phenylalanine + H2O + CO2 (R00691, EC 4.2.1.51). Catalysed by chorismate mutase / prephenate dehydratase: Mpe_A2241.
- Nitrate <=> Nitrite. Nitrate + Hydroquinone <=> Nitrite + Quinone + H2O (R09497, EC 1.7.5.1). Catalysed by nitrate reductase / nitrite oxidoreductase, alpha subunit: Mpe_A1708; nitrate reductase / nitrite oxidoreductase, beta subunit: Mpe_A1707; nitrate reductase gamma subunit: Mpe_A1705.
- Methanol <=> Formaldehyde. Methanol + 2 Ferricytochrome cL <=> Formaldehyde + 2 Ferrocytochrome cL + 2 H+ (R01146, EC 1.1.2.10). Catalysed by lanthanide-dependent methanol dehydrogenase: Mpe_A3393.
- GDP-4-dehydro-6-deoxy-D-mannose <=> GDP-L-fucose. GDP-L-fucose + NADP+ <=> GDP-4-dehydro-6-deoxy-D-mannose + NADPH + H+ (R05692, EC 1.1.1.271). Catalysed by GDP-L-fucose synthase: Mpe_A2730.
- Hexadecanoic acid <=> Palmitoyl-CoA. ATP + Hexadecanoic acid + CoA <=> AMP + Palmitoyl-CoA + Diphosphate (R01280, EC 6.2.1.3). Catalysed by long-chain-fatty-acid---CoA ligase: Mpe_A0353, Mpe_A2668, Mpe_A2687, Mpe_A3572.
- Ubiquinone + NADH + H+ => Ubiquinol + NAD+. Ubiquinone + NADH + H+ + 4 H+ <=> Ubiquinol + NAD+ + 4 H+ (R11945, EC 7.1.1.2). Catalysed by NADH-quinone oxidoreductase subunit A: Mpe_A1403; NADH-quinone oxidoreductase subunit B: Mpe_A1404; NADH-quinone oxidoreductase subunit C: Mpe_A1405; NADH-quinone oxidoreductase subunit D: Mpe_A1406; NADH-quinone oxidoreductase subunit E: Mpe_A1407; NADH-quinone oxidoreductase subunit F: Mpe_A1408; NADH-quinone oxidoreductase subunit G: Mpe_A1409; NADH-quinone oxidoreductase subunit H: Mpe_A1410; NADH-quinone oxidoreductase subunit I: Mpe_A1411; NADH-quinone oxidoreductase subunit J: Mpe_A1412; NADH-quinone oxidoreductase subunit K: Mpe_A1413; NADH-quinone oxidoreductase subunit L: Mpe_A1414; NADH-quinone oxidoreductase subunit M: Mpe_A1415; NADH-quinone oxidoreductase subunit N: Mpe_A1416.
- D-Ribose 5-phosphate <=> 5-Phospho-alpha-D-ribose 1-diphosphate. ATP + D-Ribose 5-phosphate <=> AMP + 5-Phospho-alpha-D-ribose 1-diphosphate (R01049, EC 2.7.6.1). Catalysed by ribose-phosphate pyrophosphokinase: Mpe_A3229.
- Thiosulfate <=> Sulfate. Thiosulfate + 5 H2O + 8 Ferricytochrome c <=> 2 Sulfate + 8 Ferrocytochrome c + 10 H+ (R10151). Catalysed by L-cysteine S-thiosulfotransferase: Mpe_A2434; L-cysteine S-thiosulfotransferase: Mpe_A2433; S-sulfosulfanyl-L-cysteine sulfohydrolase: Mpe_A2432; sulfane dehydrogenase subunit SoxC: Mpe_A0911, Mpe_A2086, Mpe_A2438; sulfur-oxidizing protein SoxY: Mpe_A0471, Mpe_A1474, Mpe_A2085, Mpe_A2188, Mpe_A2436; sulfur-oxidizing protein SoxZ: Mpe_A2435; S-disulfanyl-L-cysteine oxidoreductase SoxD: Mpe_A0912, Mpe_A2087, Mpe_A2437.
- Hydrogen sulfide <=> Sulfur. Hydrogen sulfide + 2 Ferricytochrome c <=> Sulfur + 2 Ferrocytochrome c + 2 H+ (R09499, EC 1.8.2.3). Catalysed by sulfide dehydrogenase [flavocytochrome c] flavoprotein chain: Mpe_A1475, Mpe_A2429; cytochrome subunit of sulfide dehydrogenase: Mpe_A1476, Mpe_A2428.
- 2-Oxoadipate <=> Glutaryl-CoA. 2-Oxoadipate + CoA + NAD+ <=> Glutaryl-CoA + CO2 + NADH + H+ (R01933, EC 1.2.1.-). Catalysed by dihydrolipoyl dehydrogenase: Mpe_A2010, Mpe_A2126, Mpe_A2524; 2-oxoglutarate dehydrogenase E2 component (dihydrolipoamide succinyltransferase): Mpe_A2012.
- Malonyl-[acyl-carrier protein] + Hexadecanoyl-[acp] <=> 3-Oxostearoyl-[acp]. Hexadecanoyl-[acp] + Malonyl-[acyl-carrier protein] <=> 3-Oxostearoyl-[acp] + Acyl-carrier protein + CO2 (R07762, EC 2.3.1.179, 2.3.1.41). Catalysed by 3-oxoacyl-[acyl-carrier-protein] synthase I: Mpe_A1324; 3-oxoacyl-[acyl-carrier-protein] synthase II: Mpe_A0640.
- 3-Oxostearoyl-[acp] <=> (3R)-3-Hydroxyoctadecanoyl-[acyl-carrier protein]. 3-Oxostearoyl-[acp] + NADPH + H+ <=> (3R)-3-Hydroxyoctadecanoyl-[acyl-carrier protein] + NADP+ (R07763, EC 1.1.1.100). Catalysed by 3-oxoacyl-[acyl-carrier protein] reductase: Mpe_A2921, Mpe_A0638, Mpe_A1327, Mpe_A3053.
- (3R)-3-Hydroxyoctadecanoyl-[acyl-carrier protein] <=> (2E)-Octadecenoyl-[acp]. (3R)-3-Hydroxyoctadecanoyl-[acyl-carrier protein] <=> (2E)-Octadecenoyl-[acp] + H2O (R07764, EC 2.3.1.-, 4.2.1.-). Catalysed by 3-hydroxyacyl-[acyl-carrier-protein] dehydratase: Mpe_A1319.
- (2E)-Octadecenoyl-[acp] <=> Octadecanoyl-[acyl-carrier protein]. (2E)-Octadecenoyl-[acp] + NADH + H+ <=> Octadecanoyl-[acyl-carrier protein] + NAD+ (R07765, EC 1.3.1.9). Catalysed by enoyl-[acyl-carrier protein] reductase I: Mpe_A1924.
- CoA <=> Acyl-carrier protein. CoA + Apo-[acyl-carrier protein] <=> Adenosine 3',5'-bisphosphate + Acyl-carrier protein (R01625, EC 2.7.8.7). Catalysed by holo-[acyl-carrier protein] synthase: Mpe_A0654.
- Acetoacetyl-CoA <=> Acetoacetate. Succinyl-CoA + Acetoacetate <=> Succinate + Acetoacetyl-CoA (R00410, EC 2.8.3.5). Catalysed by 3-oxoacid CoA-transferase subunit A: Mpe_A1456; 3-oxoacid CoA-transferase subunit B: Mpe_A1457.
- Acetoacetyl-CoA <=> (S)-3-Hydroxybutanoyl-CoA. (S)-3-Hydroxybutanoyl-CoA + NADP+ <=> Acetoacetyl-CoA + NADPH + H+ (R01976, EC 1.1.1.157). Catalysed by 3-hydroxybutyryl-CoA dehydrogenase: Mpe_A0880, Mpe_A0900, Mpe_B0547.
- (R)-3-Hydroxybutanoyl-CoA <=> Poly-beta-hydroxybutyrate. n (R)-3-Hydroxybutanoyl-CoA <=> Poly-beta-hydroxybutyrate + n CoA (R04254, EC 2.3.1.304). Catalysed by poly[(R)-3-hydroxyalkanoate] polymerase subunit PhaC: Mpe_A1870, Mpe_A2061.
- Poly-beta-hydroxybutyrate <=> (R)-3-((R)-3-Hydroxybutanoyloxy)butanoate. Poly-beta-hydroxybutyrate + H2O <=> Poly[(R)-3-hydroxybutanoate]x + (R)-3-((R)-3-Hydroxybutanoyloxy)butanoate (R05118, EC 3.1.1.75). Catalysed by poly(3-hydroxybutyrate) depolymerase: Mpe_A1565, Mpe_A2295.
- 3-Oxopropanoate <=> beta-Alanine. L-Alanine + 3-Oxopropanoate <=> Pyruvate + beta-Alanine (R00907, EC 2.6.1.18). Catalysed by beta-alanine--pyruvate transaminase: Mpe_A1898.
- 3-Oxopropanoate <=> beta-Alanine. beta-Alanine + 2-Oxoglutarate <=> 3-Oxopropanoate + L-Glutamate (R00908, EC 2.6.1.19). Catalysed by 4-aminobutyrate aminotransferase: Mpe_A1910.
- Methylmalonate <=> (R)-Methylmalonyl-CoA. Methylmalonate + CoA + ATP <=> (R)-Methylmalonyl-CoA + AMP + Diphosphate (R03383, EC 6.2.1.-). Catalysed by malonyl-CoA/methylmalonyl-CoA synthetase: Mpe_A1101.
- Propanoyl-CoA <=> 2-Methylacetoacetyl-CoA. Propanoyl-CoA + Acetyl-CoA <=> CoA + 2-Methylacetoacetyl-CoA (R00927, EC 2.3.1.16). Catalysed by acetyl-CoA acyltransferase: Mpe_A0416.
- 2,5-Dichloro-4-oxohex-2-enedioate <=> 2,5-Dichloro-carboxymethylenebut-2-en-4-olide. 2,5-Dichloro-carboxymethylenebut-2-en-4-olide + H2O <=> 2,5-Dichloro-4-oxohex-2-enedioate (R06835, EC 3.1.1.45). Catalysed by carboxymethylenebutenolidase: Mpe_A3005.
- L-Glutamate <=> L-Glutamine. L-Glutamine + H2O <=> L-Glutamate + Ammonia (R00256, EC 3.5.1.38, 6.3.5.5). Catalysed by carbamoyl-phosphate synthase large subunit: Mpe_A1262; carbamoyl-phosphate synthase small subunit: Mpe_A1261; glutamin-(asparagin-)ase: Mpe_A1913.
- L-Glutamate <=> D-Glutamate (R00260, EC 5.1.1.3). Catalysed by glutamate racemase: Mpe_A1295.
- 2-Oxoglutarate <=> L-Glutamate. 2 L-Glutamate + NADP+ <=> L-Glutamine + 2-Oxoglutarate + NADPH + H+ (R00114, EC 1.4.1.13). Catalysed by glutamate synthase (NADPH) large chain: Mpe_A3103; glutamate synthase (NADPH) small chain: Mpe_A3102.
- L-Glutamate <=> (S)-1-Pyrroline-5-carboxylate. (S)-1-Pyrroline-5-carboxylate + NAD+ + 2 H2O <=> L-Glutamate + NADH + H+ (R00707, EC 1.2.1.88). Catalysed by 1-pyrroline-5-carboxylate dehydrogenase: Mpe_A3747; RHH-type transcriptional regulator, proline utilization regulon repressor / proline dehydrogenase / delta 1-pyrroline-5-carboxylate dehydrogenase: Mpe_A3748.
- 2-Oxoglutarate <=> L-Glutamate. L-Glutamate + NAD+ + H2O <=> 2-Oxoglutarate + Ammonia + NADH + H+ (R00243, EC 1.4.1.3). Catalysed by glutamate dehydrogenase (NAD(P)+): Mpe_A3745.
- 2-Hydroxy-3-oxopropanoate <=> 2-Dehydro-3-deoxy-D-glucarate. 2-Hydroxy-3-oxopropanoate + Pyruvate <=> 2-Dehydro-3-deoxy-D-glucarate (R03277, EC 4.1.2.20). Catalysed by 2-dehydro-3-deoxyglucarate aldolase: Mpe_A0189.
- Glyoxylate <=> Glycolate. Glycolate + NADP+ <=> Glyoxylate + NADPH + H+ (R00465, EC 1.1.1.79). Catalysed by glyoxylate/hydroxypyruvate/2-ketogluconate reductase: Mpe_A1511; glyoxylate/hydroxypyruvate reductase: Mpe_A0213.
- L-erythro-4-Hydroxyglutamate <=> L-1-Pyrroline-3-hydroxy-5-carboxylate. L-1-Pyrroline-3-hydroxy-5-carboxylate + NAD+ + 2 H2O <=> L-erythro-4-Hydroxyglutamate + NADH + H+ (R04444, EC 1.2.1.88). Catalysed by 1-pyrroline-5-carboxylate dehydrogenase: Mpe_A3747; RHH-type transcriptional regulator, proline utilization regulon repressor / proline dehydrogenase / delta 1-pyrroline-5-carboxylate dehydrogenase: Mpe_A3748.
- L-erythro-4-Hydroxyglutamate <=> L-1-Pyrroline-3-hydroxy-5-carboxylate. L-1-Pyrroline-3-hydroxy-5-carboxylate + NADP+ + 2 H2O <=> L-erythro-4-Hydroxyglutamate + NADPH + H+ (R04445, EC 1.2.1.88). Catalysed by 1-pyrroline-5-carboxylate dehydrogenase: Mpe_A3747; RHH-type transcriptional regulator, proline utilization regulon repressor / proline dehydrogenase / delta 1-pyrroline-5-carboxylate dehydrogenase: Mpe_A3748.
- L-erythro-4-Hydroxyglutamate <=> L-4-Hydroxyglutamate semialdehyde. L-erythro-4-Hydroxyglutamate + NADH + H+ <=> L-4-Hydroxyglutamate semialdehyde + NAD+ + H2O (R05051, EC 1.2.1.88). Catalysed by 1-pyrroline-5-carboxylate dehydrogenase: Mpe_A3747; RHH-type transcriptional regulator, proline utilization regulon repressor / proline dehydrogenase / delta 1-pyrroline-5-carboxylate dehydrogenase: Mpe_A3748.
- (4R)-4-Hydroxy-2-oxoglutarate <=> L-erythro-4-Hydroxyglutamate. D-Aspartate + (4R)-4-Hydroxy-2-oxoglutarate <=> Oxaloacetate + L-erythro-4-Hydroxyglutamate (R05053, EC 2.6.1.21). Catalysed by D-alanine transaminase: Mpe_A0312.
- Glyoxylate <=> Glycolate. Glycolate + Acceptor <=> Glyoxylate + Reduced acceptor (R00476, EC 1.1.99.14). Catalysed by glycolate dehydrogenase FAD-linked subunit: Mpe_A0959, Mpe_A3638; glycolate dehydrogenase FAD-binding subunit: Mpe_A0960, Mpe_A3639; glycolate dehydrogenase iron-sulfur subunit: Mpe_A0961, Mpe_A3640.
- L-Serine + Glyoxylate <=> Glycine + Hydroxypyruvate. L-Serine + Pyruvate <=> Hydroxypyruvate + L-Alanine (R00585, EC 2.6.1.51). Catalysed by alanine-glyoxylate transaminase / serine-glyoxylate transaminase / serine-pyruvate transaminase: Mpe_A3261.
- Glycolaldehyde <=> Glycolate. Glycolaldehyde + NAD+ + H2O <=> Glycolate + NADH + H+ (R01333, EC 1.2.1.21). Catalysed by lactaldehyde dehydrogenase / glycolaldehyde dehydrogenase: Mpe_A0361.
- Glycine <=> L-Threonine. L-Threonine <=> Glycine + Acetaldehyde (R00751, EC 4.1.2.48). Catalysed by threonine aldolase: Mpe_A1430.
- D-Threonine <=> Glycine. D-Threonine <=> Glycine + Acetaldehyde (R08195, EC 4.1.2.42). Catalysed by D-threonine aldolase: Mpe_A0329.
- alpha-Aminopropiononitrile <=> Alanine. alpha-Aminopropiononitrile + 2 H2O <=> Alanine + Ammonia (R03542, EC 3.5.5.1). Catalysed by nitrilase: Mpe_A0993, Mpe_A3478.
- gamma-Amino-gamma-cyanobutanoate <=> Glutamate. gamma-Amino-gamma-cyanobutanoate + 2 H2O <=> Glutamate + Ammonia (R01887, EC 3.5.5.1). Catalysed by nitrilase: Mpe_A0993, Mpe_A3478.
- Pyruvate <=> (S)-Lactate. (S)-Lactate + 2 Ferricytochrome c <=> Pyruvate + 2 Ferrocytochrome c + 2 H+ (R00196, EC 1.1.2.3). Catalysed by L-lactate dehydrogenase (cytochrome): Mpe_A0360, Mpe_A2829.
- Acetate <=> Acetyl adenylate. ATP + Acetate <=> Diphosphate + Acetyl adenylate (R00316, EC 6.2.1.1). Catalysed by acetyl-CoA synthetase: Mpe_A0343, Mpe_A1385.
- Acetyl adenylate <=> Acetyl-CoA. Acetyl adenylate + CoA <=> AMP + Acetyl-CoA (R00236, EC 6.2.1.1). Catalysed by acetyl-CoA synthetase: Mpe_A0343, Mpe_A1385.
- Acetaldehyde <=> Acetate. Acetaldehyde + NAD+ + H2O <=> Acetate + NADH + H+ (R00710, EC 1.2.1.3). Catalysed by aldehyde dehydrogenase (NAD+): Mpe_A2577; alcohol / (R,R)-butanediol / aldehyde dehydrogenase: Mpe_A2064.
- Acetaldehyde <=> Acetate. Acetaldehyde + NADP+ + H2O <=> Acetate + NADPH + H+ (R00711, EC 1.2.1.-). Catalysed by aldehyde dehydrogenase: Mpe_A0599.
- Methylphosphonate <=> alpha-D-Ribose 1-methylphosphonate 5-triphosphate. ATP + Methylphosphonate <=> alpha-D-Ribose 1-methylphosphonate 5-triphosphate + Adenine (R10185, EC 2.7.8.37). Catalysed by alpha-D-ribose 1-methylphosphonate 5-triphosphate synthase subunit PhnL: htxK (Mpe_B0429), htxK (Mpe_B0465); alpha-D-ribose 1-methylphosphonate 5-triphosphate synthase subunit PhnI: htxH (Mpe_B0426), htxH (Mpe_B0462); alpha-D-ribose 1-methylphosphonate 5-triphosphate synthase subunit PhnH: htxG (Mpe_B0425), htxG (Mpe_B0461); alpha-D-ribose 1-methylphosphonate 5-triphosphate synthase subunit PhnG: htxF (Mpe_B0424), htxF (Mpe_B0460).
- alpha-D-Ribose 1-methylphosphonate 5-triphosphate <=> alpha-D-Ribose 1-methylphosphonate 5-phosphate. alpha-D-Ribose 1-methylphosphonate 5-triphosphate + H2O <=> alpha-D-Ribose 1-methylphosphonate 5-phosphate + Diphosphate (R10186, EC 3.6.1.63). Catalysed by alpha-D-ribose 1-methylphosphonate 5-triphosphate diphosphatase: htxL (Mpe_B0430), htxL (Mpe_B0466).
- alpha-D-Ribose 1-methylphosphonate 5-phosphate <=> alpha-D-Ribose 1,2-cyclic phosphate 5-phosphate. alpha-D-Ribose 1-methylphosphonate 5-phosphate + S-Adenosyl-L-methionine + Reduced acceptor <=> alpha-D-Ribose 1,2-cyclic phosphate 5-phosphate + Methane + L-Methionine + 5'-Deoxyadenosine + Acceptor (R10204, EC 4.7.1.1). Catalysed by alpha-D-ribose 1-methylphosphonate 5-phosphate C-P lyase: htxI (Mpe_B0427), htxI (Mpe_B0463).
- alpha-D-Ribose 1,2-cyclic phosphate 5-phosphate <=> D-Ribose 1,5-bisphosphate. alpha-D-Ribose 1,2-cyclic phosphate 5-phosphate + H2O <=> D-Ribose 1,5-bisphosphate (R10205, EC 3.1.4.55). Catalysed by phosphoribosyl 1,2-cyclic phosphate phosphodiesterase: htxN (Mpe_B0432), htxN (Mpe_B0467).
- D-Ribose 1,5-bisphosphate <=> 5-Phospho-alpha-D-ribose 1-diphosphate. D-Ribose 1,5-bisphosphate + ATP <=> 5-Phospho-alpha-D-ribose 1-diphosphate + ADP (R06836, EC 2.7.4.23). Catalysed by ribose 1,5-bisphosphokinase: htxM (Mpe_B0431), htxM (Mpe_B0648).
- Methylglyoxal <=> Pyruvate. Methylglyoxal + NAD+ + H2O <=> Pyruvate + NADH + H+ (R00203, EC 1.2.1.22). Catalysed by lactaldehyde dehydrogenase / glycolaldehyde dehydrogenase: Mpe_A0361.
- Pyruvate <=> (R)-Lactate. (R)-Lactate + 2 Ferricytochrome c <=> Pyruvate + 2 Ferrocytochrome c + 2 H+ (R00197, EC 1.1.2.4). Catalysed by D-lactate dehydrogenase (cytochrome): Mpe_A3774.
- Pyruvate <=> Acetyl-CoA. Pyruvate + CoA + NAD+ <=> Acetyl-CoA + CO2 + NADH + H+ (R00209, EC 1.2.1.104). Catalysed by pyruvate dehydrogenase E1 component: Mpe_A0874, Mpe_A2128; dihydrolipoyl dehydrogenase: Mpe_A2010, Mpe_A2126, Mpe_A2524; pyruvate dehydrogenase E2 component (dihydrolipoyllysine-residue acetyltransferase): Mpe_A1600, Mpe_A2127.
- Pyruvate <=> L-Cysteine. L-Cysteine + H2O <=> Hydrogen sulfide + Pyruvate + Ammonia (R00782, EC 4.4.1.13). Catalysed by cysteine-S-conjugate beta-lyase: Mpe_A1615.
- L-Cystine <=> Thiocysteine. L-Cystine + H2O <=> Pyruvate + Ammonia + Thiocysteine (R02408, EC 4.4.1.13). Catalysed by cysteine-S-conjugate beta-lyase: Mpe_A1615.
- Pyruvate <=> D-Alanine. D-Alanine + 2-Oxoglutarate <=> Pyruvate + D-Glutamate (R01148, EC 2.6.1.21). Catalysed by D-alanine transaminase: Mpe_A0312.
- D-Alanine <=> D-Alanyl-D-alanine. ATP + 2 D-Alanine <=> ADP + Orthophosphate + D-Alanyl-D-alanine (R01150, EC 6.3.2.4). Catalysed by D-alanine-D-alanine ligase: Mpe_A0464.
- Pyruvate <=> D-Alanine. D-Amino acid + Pyruvate <=> 2-Oxo acid + D-Alanine (R01344, EC 2.6.1.21). Catalysed by D-alanine transaminase: Mpe_A0312.
- Pyruvate <=> Mercaptopyruvate. Mercaptopyruvate + Thioredoxin <=> Hydrogen sulfide + Pyruvate + Thioredoxin disulfide (R03105, EC 2.8.1.2). Catalysed by thiosulfate/3-mercaptopyruvate sulfurtransferase: Mpe_A2636.
- L-Cysteine + [Enzyme]-cysteine <=> [Enzyme]-S-sulfanylcysteine. [Enzyme]-cysteine + L-Cysteine <=> [Enzyme]-S-sulfanylcysteine + L-Alanine (R07460, EC 2.8.1.7). Catalysed by cysteine desulfurase: Mpe_A2262.
- Phosphoenolpyruvate <=> Pyruvate. Nucleoside triphosphate + Pyruvate <=> NDP + Phosphoenolpyruvate (R02320, EC 2.7.1.40). Catalysed by pyruvate kinase: pykF.
- Oxaloacetate <=> L-Aspartate. L-Aspartate + H2O + Oxygen <=> Oxaloacetate + Ammonia + Hydrogen peroxide (R00357, EC 1.4.3.16). Catalysed by L-aspartate oxidase: Mpe_A1551.
- Glyoxylate <=> Glycolate. Glycolate + NAD+ <=> Glyoxylate + NADH + H+ (R00717, EC 1.1.1.29). Catalysed by glycerate dehydrogenase: Mpe_A3260.
- 2-Oxoglutarate <=> Succinyl-CoA. 2-Oxoglutarate + CoA + NAD+ <=> Succinyl-CoA + CO2 + NADH + H+ (R08549, EC 1.2.1.105). Catalysed by 2-oxoglutarate dehydrogenase E1 component: Mpe_A2013; dihydrolipoyl dehydrogenase: Mpe_A2010, Mpe_A2126, Mpe_A2524; 2-oxoglutarate dehydrogenase E2 component (dihydrolipoamide succinyltransferase): Mpe_A2012.
- D-Glutamate <=> D-Glutamine. D-Glutamine + H2O <=> D-Glutamate + Ammonia (R01579, EC 3.5.1.38). Catalysed by glutamin-(asparagin-)ase: Mpe_A1913.
- Succinate semialdehyde <=> 2,4-Dihydroxyhept-2-enedioate. Succinate semialdehyde + Pyruvate <=> 2,4-Dihydroxyhept-2-enedioate (R01647, EC 4.1.2.52). Catalysed by 4-hydroxy-2-oxoheptanedioate aldolase: Mpe_A0974.
- 4-Hydroxybutanoic acid <=> Succinate semialdehyde. 4-Hydroxybutanoic acid + NAD+ <=> Succinate semialdehyde + NADH + H+ (R01644, EC 1.1.1.61). Catalysed by 4-hydroxybutyrate dehydrogenase: Mpe_A1798.
- 2-Hydroxy-2,4-pentadienoate <=> 2-Hydroxy-6-oxoocta-2,4,7-trienoate. 2-Hydroxy-6-oxoocta-2,4,7-trienoate + H2O <=> 2-Hydroxy-2,4-pentadienoate + Acrylic acid (R05362, EC 3.7.1.9). Catalysed by 2-hydroxymuconate-semialdehyde hydrolase: Mpe_A2274.
- 2-Hydroxy-6-oxoocta-2,4,7-trienoate <=> 3-Vinylcatechol. 3-Vinylcatechol + Oxygen <=> 2-Hydroxy-6-oxoocta-2,4,7-trienoate (R05404, EC 1.13.11.2). Catalysed by catechol 2,3-dioxygenase: Mpe_A2277, Mpe_A3311.
- 2-Methylpropanoyl-CoA <=> 2-Methylprop-2-enoyl-CoA. 2-Methylpropanoyl-CoA + Acceptor <=> 2-Methylprop-2-enoyl-CoA + Reduced acceptor (R02661, EC 1.3.8.7). Catalysed by acyl-CoA dehydrogenase: Mpe_A1953.
- 2-Methylprop-2-enoyl-CoA <=> (S)-3-Hydroxyisobutyryl-CoA. 2-Methylprop-2-enoyl-CoA + H2O <=> (S)-3-Hydroxyisobutyryl-CoA (R04224, EC 4.2.1.17). Catalysed by enoyl-CoA hydratase: Mpe_A0597.
- (S)-3-Hydroxyisobutyrate <=> (S)-Methylmalonate semialdehyde. (S)-3-Hydroxyisobutyrate + NAD+ <=> (S)-Methylmalonate semialdehyde + NADH + H+ (R05066, EC 1.1.1.31). Catalysed by 3-hydroxyisobutyrate dehydrogenase: Mpe_A3763, Mpe_B0561.
- (S)-Methylmalonate semialdehyde <=> Propanoyl-CoA. (S)-Methylmalonate semialdehyde + CoA + NAD+ <=> Propanoyl-CoA + CO2 + NADH + H+ (R00935, EC 1.2.1.27). Catalysed by malonate-semialdehyde dehydrogenase (acetylating) / methylmalonate-semialdehyde dehydrogenase: Mpe_A3524.
- (S)-Methylmalonate semialdehyde <=> Methylmalonate. (S)-Methylmalonate semialdehyde + NAD+ + H2O <=> Methylmalonate + NADH + H+ (R03869, EC 1.2.1.3). Catalysed by aldehyde dehydrogenase (NAD+): Mpe_A2577.
- (S)-Methylmalonate semialdehyde <=> L-3-Aminoisobutanoate. L-Alanine + (S)-Methylmalonate semialdehyde <=> Pyruvate + L-3-Aminoisobutanoate (R04187, EC 2.6.1.18). Catalysed by beta-alanine--pyruvate transaminase: Mpe_A1898.
- (9Z,12Z,15Z)-Octadecatrienoic acid <=> Phosphatidylcholine. Phosphatidylcholine + H2O <=> 1-Acyl-sn-glycero-3-phosphocholine + (9Z,12Z,15Z)-Octadecatrienoic acid (R07859, EC 3.1.1.4). Catalysed by phospholipase A1/A2: Mpe_A3505.
- (9Z,12Z,15Z)-Octadecatrienoic acid <=> Phosphatidylcholine. Phosphatidylcholine + H2O <=> 2-Acyl-sn-glycero-3-phosphocholine + (9Z,12Z,15Z)-Octadecatrienoic acid (R07860, EC 3.1.1.32). Catalysed by phospholipase A1/A2: Mpe_A3505.
- D-Phenylalanine <=> Phenylpyruvate. D-Phenylalanine + H2O + Quinone <=> Phenylpyruvate + Ammonia + Hydroquinone (R01374, EC 1.4.5.1). Catalysed by D-amino-acid dehydrogenase: Mpe_A1981, Mpe_A3520.
- Phenylpyruvate <=> 2-Hydroxyphenylacetate. Phenylpyruvate + Oxygen <=> 2-Hydroxyphenylacetate + CO2 (R01372, EC 1.13.11.27). Catalysed by 4-hydroxyphenylpyruvate dioxygenase: Mpe_A0346.
- D-Phenylalanine <=> Phenylpyruvate. D-Phenylalanine + 2-Oxoglutarate <=> Phenylpyruvate + D-Glutamate (R01582, EC 2.6.1.21). Catalysed by D-alanine transaminase: Mpe_A0312.
- 2-Phenylacetamide <=> Phenylacetic acid. 2-Phenylacetamide + H2O <=> Phenylacetic acid + Ammonia (R02540, EC 3.5.1.4). Catalysed by amidase: Mpe_A0982, Mpe_A3614.
- 3-Fumarylpyruvate <=> Fumarate + Pyruvate. 3-Fumarylpyruvate + H2O <=> Fumarate + Pyruvate (R01085, EC 3.7.1.20). Catalysed by fumarylpyruvate hydrolase: Mpe_A1873.
- L-Phenylalanine <=> 2-Phenylacetamide. L-Phenylalanine + Oxygen <=> 2-Phenylacetamide + CO2 (R00698, EC 1.11.1.21). Catalysed by catalase-peroxidase: Mpe_A3740.
- L-Phenylalanine <=> Phenethylamine. L-Phenylalanine <=> Phenethylamine + CO2 (R00699, EC 4.1.1.28). Catalysed by aromatic-L-amino-acid/L-tryptophan decarboxylase: Mpe_A3338.
- L-Phenylalanine <=> L-Tyrosine. Tetrahydrobiopterin + L-Phenylalanine + Oxygen <=> Dihydrobiopterin + L-Tyrosine + H2O (R01795, EC 1.14.16.1). Catalysed by phenylalanine-4-hydroxylase: Mpe_A0347.
- 4-Coumaryl alcohol <=> p-Hydroxyphenyl lignin (R04007, EC 1.11.1.21). Catalysed by catalase-peroxidase: Mpe_A3740.
- Coniferyl alcohol <=> Guaiacyl lignin (R02596, EC 1.11.1.21). Catalysed by catalase-peroxidase: Mpe_A3740.
- Sinapyl alcohol <=> Syringyl lignin (R03919, EC 1.11.1.21). Catalysed by catalase-peroxidase: Mpe_A3740.
- Itaconate <=> Itaconyl-CoA. ATP + Itaconate + CoA <=> ADP + Orthophosphate + Itaconyl-CoA (R02404, EC 6.2.1.5). Catalysed by succinyl-CoA synthetase alpha subunit: Mpe_A0071; succinyl-CoA synthetase beta subunit: Mpe_A0072.
- D-Fructose 6-phosphate <=> D-Fructose 1,6-bisphosphate. Diphosphate + D-Fructose 6-phosphate <=> Orthophosphate + D-Fructose 1,6-bisphosphate (R00764, EC 2.7.1.90). Catalysed by ATP-dependent phosphofructokinase / diphosphate-dependent phosphofructokinase: Mpe_A2776.
- GTP <=> Guanosine 3'-diphosphate 5'-triphosphate. ATP + GTP <=> AMP + Guanosine 3'-diphosphate 5'-triphosphate (R00429, EC 2.7.6.5). Catalysed by GTP pyrophosphokinase: Mpe_A1578; GTP diphosphokinase / guanosine-3',5'-bis(diphosphate) 3'-diphosphatase: Mpe_A2721.

This pathway is Metabolic pathways - Methylibium petroleiphilum.
KEGG pathway mpt01100
